Pathway: Metabolic pathways - Providencia vermicola (part 2 of 9)
KEGG pathway pvc01100
Organism: Providencia vermicola (Prokaryotes > Bacteria > Enterobacteria > Providencia)
The steps and any description are KEGG's general ones. This genome's genes are matched to them by orthology.

De novo purine biosynthesis, PRPP + glutamine => IMP (module M00048, complete in this genome):
(8) 1-(5-Phospho-D-ribosyl)-5-amino-4-imidazolecarboxylate <=> 1-(5'-Phosphoribosyl)-5-amino-4-(N-succinocarboxamide)-imidazole. ATP + 1-(5-Phospho-D-ribosyl)-5-amino-4-imidazolecarboxylate + L-Aspartate <=> ADP + Orthophosphate + 1-(5'-Phosphoribosyl)-5-amino-4-(N-succinocarboxamide)-imidazole (R04591, EC 6.3.2.6). Catalysed by phosphoribosylaminoimidazole-succinocarboxamide synthase: purC (G3341_09385).
(9) 1-(5'-Phosphoribosyl)-5-amino-4-(N-succinocarboxamide)-imidazole <=> 1-(5'-Phosphoribosyl)-5-amino-4-imidazolecarboxamide. 1-(5'-Phosphoribosyl)-5-amino-4-(N-succinocarboxamide)-imidazole <=> Fumarate + 1-(5'-Phosphoribosyl)-5-amino-4-imidazolecarboxamide (R04559, EC 4.3.2.2). Catalysed by adenylosuccinate lyase: G3341_00545, purB (G3341_09065).
(10) 1-(5'-Phosphoribosyl)-5-amino-4-imidazolecarboxamide <=> 1-(5'-Phosphoribosyl)-5-formamido-4-imidazolecarboxamide. 10-Formyltetrahydrofolate + 1-(5'-Phosphoribosyl)-5-amino-4-imidazolecarboxamide <=> Tetrahydrofolate + 1-(5'-Phosphoribosyl)-5-formamido-4-imidazolecarboxamide (R04560, EC 2.1.2.3). Catalysed by phosphoribosylaminoimidazolecarboxamide formyltransferase / IMP cyclohydrolase: purH (G3341_01835).
(11) 1-(5'-Phosphoribosyl)-5-formamido-4-imidazolecarboxamide <=> IMP. IMP + H2O <=> 1-(5'-Phosphoribosyl)-5-formamido-4-imidazolecarboxamide (R01127, EC 3.5.4.10). Catalysed by phosphoribosylaminoimidazolecarboxamide formyltransferase / IMP cyclohydrolase: purH.

Pentose phosphate pathway (Pentose phosphate cycle) (module M00004, complete in this genome):
(1) beta-D-Glucose 6-phosphate <=> D-Glucono-1,5-lactone 6-phosphate. beta-D-Glucose 6-phosphate + NADP+ <=> D-Glucono-1,5-lactone 6-phosphate + NADPH + H+ (R02736, EC 1.1.1.363, 1.1.1.49). Catalysed by glucose-6-phosphate 1-dehydrogenase: zwf (G3341_00890), zwf (G3341_10990). Alternatively: beta-D-Glucose 6-phosphate + NAD+ <=> D-Glucono-1,5-lactone 6-phosphate + NADH + H+ (R10907, EC 1.1.1.363). Catalysed by glucose-6-phosphate 1-dehydrogenase: zwf.
(2) D-Glucono-1,5-lactone 6-phosphate <=> 6-Phospho-D-gluconate. D-Glucono-1,5-lactone 6-phosphate + H2O <=> 6-Phospho-D-gluconate (R02035, EC 3.1.1.31). Catalysed by 6-phosphogluconolactonase: G3341_04750, pgl (G3341_14810).
(3) 6-Phospho-D-gluconate <=> D-Ribulose 5-phosphate. 6-Phospho-D-gluconate + NADP+ <=> D-Ribulose 5-phosphate + CO2 + NADPH + H+ (R01528, EC 1.1.1.44). Catalysed by 6-phosphogluconate dehydrogenase: gnd (G3341_00885), gndA (G3341_14535). Alternatively: 6-Phospho-D-gluconate + NAD+ <=> D-Ribulose 5-phosphate + CO2 + NADH + H+ (R10221, EC 1.1.1.343). Catalysed by 6-phosphogluconate dehydrogenase: gnd, gndA.
(4) D-Ribulose 5-phosphate <=> D-Xylulose 5-phosphate (R01529, EC 5.1.3.1). Catalysed by ribulose-phosphate 3-epimerase: G3341_00370.
(5) From the product of step 3: D-Ribulose 5-phosphate <=> D-Ribose 5-phosphate. D-Ribose 5-phosphate <=> D-Ribulose 5-phosphate (R01056, EC 5.3.1.6). Catalysed by ribose 5-phosphate isomerase A: rpiA (G3341_06180).
(6) D-Ribose 5-phosphate + D-Xylulose 5-phosphate <=> Sedoheptulose 7-phosphate + D-Glyceraldehyde 3-phosphate. Sedoheptulose 7-phosphate + D-Glyceraldehyde 3-phosphate <=> D-Ribose 5-phosphate + D-Xylulose 5-phosphate (R01641, EC 2.2.1.1). Catalysed by transketolase: tkt (G3341_03730).
(7) Sedoheptulose 7-phosphate + D-Glyceraldehyde 3-phosphate <=> D-Erythrose 4-phosphate + D-Fructose 6-phosphate (R08575, EC 2.2.1.2). Catalysed by transaldolase: tal (G3341_03135).
(8) D-Erythrose 4-phosphate + D-Xylulose 5-phosphate <=> D-Fructose 6-phosphate + D-Glyceraldehyde 3-phosphate. D-Fructose 6-phosphate + D-Glyceraldehyde 3-phosphate <=> D-Erythrose 4-phosphate + D-Xylulose 5-phosphate (R01067, EC 2.2.1.1). Catalysed by transketolase: tkt.
(9) D-Fructose 6-phosphate <=> alpha-D-Glucose 6-phosphate. alpha-D-Glucose 6-phosphate <=> D-Fructose 6-phosphate (R13199, EC 5.3.1.9). Catalysed by glucose-6-phosphate isomerase: pgi (G3341_01935).
(10) alpha-D-Glucose 6-phosphate <=> beta-D-Glucose 6-phosphate (R02739, EC 5.1.3.15, 5.3.1.9). Catalysed by glucose-6-phosphate 1-epimerase: G3341_09745; glucose-6-phosphate isomerase: pgi.

Valine/isoleucine biosynthesis, pyruvate => valine / 2-oxobutanoate => isoleucine (module M00019, complete in this genome):
(1) Pyruvate <=> (S)-2-Acetolactate. (S)-2-Acetolactate + CO2 <=> 2 Pyruvate (R00226, EC 2.2.1.6). Catalysed by acetolactate synthase I/II/III large subunit: ilvB (G3341_02480), ilvI (G3341_05930), G3341_12290, G3341_18425; acetolactate synthase I/III small subunit: ilvN (G3341_02485), ilvN (G3341_05935); acetolactate synthase II small subunit: ilvM (G3341_18420).
(2) (S)-2-Acetolactate <=> 3-Hydroxy-3-methyl-2-oxobutanoic acid (R05071, EC 1.1.1.86). Catalysed by ketol-acid reductoisomerase: ilvC (G3341_18395).
(3) 3-Hydroxy-3-methyl-2-oxobutanoic acid => (R)-2,3-Dihydroxy-3-methylbutanoate. (R)-2,3-Dihydroxy-3-methylbutanoate + NADP+ <=> 3-Hydroxy-3-methyl-2-oxobutanoic acid + NADPH + H+ (R04440, EC 1.1.1.86). Catalysed by ketol-acid reductoisomerase: ilvC.
  Alternative to steps 2-3: (S)-2-Acetolactate => (R)-2,3-Dihydroxy-3-methylbutanoate. (R)-2,3-Dihydroxy-3-methylbutanoate + NADP+ <=> (S)-2-Acetolactate + NADPH + H+ (R04439, EC 1.1.1.86). Catalysed by ketol-acid reductoisomerase: ilvC.
(4) (R)-2,3-Dihydroxy-3-methylbutanoate <=> 3-Methyl-2-oxobutanoic acid. (R)-2,3-Dihydroxy-3-methylbutanoate <=> 3-Methyl-2-oxobutanoic acid + H2O (R04441, EC 4.2.1.9). Catalysed by dihydroxy-acid dehydratase: ilvD (G3341_18410).
(5) 3-Methyl-2-oxobutanoic acid <=> L-Valine. L-Valine + 2-Oxoglutarate <=> 3-Methyl-2-oxobutanoic acid + L-Glutamate (R01214, EC 2.6.1.42). Catalysed by branched-chain amino acid aminotransferase: G3341_18415.
(6) New starting compound: 2-Oxobutanoate <=> (S)-2-Aceto-2-hydroxybutanoate. Pyruvate + 2-Oxobutanoate <=> (S)-2-Aceto-2-hydroxybutanoate + CO2 (R08648, EC 2.2.1.6). Catalysed by acetolactate synthase I/II/III large subunit: ilvB, ilvI, G3341_12290, G3341_18425; acetolactate synthase I/III small subunit: ilvN; acetolactate synthase II small subunit: ilvM.
(7) (S)-2-Aceto-2-hydroxybutanoate <=> (R)-3-Hydroxy-3-methyl-2-oxopentanoate (R05069, EC 1.1.1.86). Catalysed by ketol-acid reductoisomerase: ilvC.
(8) (R)-3-Hydroxy-3-methyl-2-oxopentanoate => (R)-2,3-Dihydroxy-3-methylpentanoate. (R)-2,3-Dihydroxy-3-methylpentanoate + NADP+ <=> (R)-3-Hydroxy-3-methyl-2-oxopentanoate + NADPH + H+ (R05068, EC 1.1.1.86). Catalysed by ketol-acid reductoisomerase: ilvC.
(9) (R)-2,3-Dihydroxy-3-methylpentanoate <=> (S)-3-Methyl-2-oxopentanoic acid. (R)-2,3-Dihydroxy-3-methylpentanoate <=> (S)-3-Methyl-2-oxopentanoic acid + H2O (R05070, EC 4.2.1.9). Catalysed by dihydroxy-acid dehydratase: ilvD.
(10) (S)-3-Methyl-2-oxopentanoic acid <=> L-Isoleucine. L-Isoleucine + 2-Oxoglutarate <=> (S)-3-Methyl-2-oxopentanoic acid + L-Glutamate (R02199, EC 2.6.1.42). Catalysed by branched-chain amino acid aminotransferase: G3341_18415.

Heme biosynthesis, plants and bacteria, glutamate => heme (module M00121, complete in this genome):
(1) L-Glutamate <=> L-Glutamyl-tRNA(Glu). tRNA(Glu) + L-Glutamate + ATP <=> L-Glutamyl-tRNA(Glu) + Diphosphate + AMP (R05578, EC 6.1.1.17). Catalysed by glutamyl-tRNA synthetase: gltX (G3341_07525).
(2) L-Glutamyl-tRNA(Glu) <=> (S)-4-Amino-5-oxopentanoate. L-Glutamyl-tRNA(Glu) + NADPH + H+ <=> (S)-4-Amino-5-oxopentanoate + tRNA(Glu) + NADP+ (R04109, EC 1.2.1.70). Catalysed by glutamyl-tRNA reductase: hemA (G3341_11250).
(3) (S)-4-Amino-5-oxopentanoate <=> 5-Aminolevulinate. 5-Aminolevulinate <=> (S)-4-Amino-5-oxopentanoate (R02272, EC 5.4.3.8). Catalysed by glutamate-1-semialdehyde 2,1-aminomutase: hemL (G3341_05135).
(4) 5-Aminolevulinate <=> Porphobilinogen. 2 5-Aminolevulinate <=> Porphobilinogen + 2 H2O (R00036, EC 4.2.1.24). Catalysed by porphobilinogen synthase: hemB (G3341_10035).
(5) Porphobilinogen <=> Hydroxymethylbilane. 4 Porphobilinogen + H2O <=> Hydroxymethylbilane + 4 Ammonia (R00084, EC 2.5.1.61). Catalysed by hydroxymethylbilane synthase: hemC (G3341_18260).
(6) Hydroxymethylbilane <=> Uroporphyrinogen III. Hydroxymethylbilane <=> Uroporphyrinogen III + H2O (R03165, EC 4.2.1.75). Catalysed by uroporphyrinogen-III synthase: G3341_18265.
(7) Uroporphyrinogen III <=> Coproporphyrinogen III. Uroporphyrinogen III <=> Coproporphyrinogen III + 4 CO2 (R03197, EC 4.1.1.37). Catalysed by uroporphyrinogen decarboxylase: hemE (G3341_01805).
(8) Coproporphyrinogen III <=> Protoporphyrinogen IX. Coproporphyrinogen III + Oxygen <=> Protoporphyrinogen IX + 2 CO2 + 2 H2O (R03220, EC 1.3.3.3). Catalysed by coproporphyrinogen III oxidase: hemF (G3341_07410). Alternatively: Coproporphyrinogen III + 2 S-Adenosyl-L-methionine <=> Protoporphyrinogen IX + 2 CO2 + 2 L-Methionine + 2 5'-Deoxyadenosine (R06895, EC 1.3.98.3). Catalysed by oxygen-independent coproporphyrinogen III oxidase: hemN (G3341_01195).
(9) Protoporphyrinogen IX <=> Protoporphyrin. Protoporphyrinogen IX + 3 Quinone <=> Protoporphyrin + 3 Hydroquinone (R09489, EC 1.3.5.3). Catalysed by menaquinone-dependent protoporphyrinogen oxidase: hemG (G3341_02680).
(10) Protoporphyrin <=> Heme. Protoporphyrin + Fe2+ <=> Heme + 2 H+ (R00310, EC 4.98.1.1). Catalysed by protoporphyrin/coproporphyrin ferrochelatase: hemH (G3341_05270).

Histidine biosynthesis, PRPP => histidine (module M00026, complete in this genome):
(1) 5-Phospho-alpha-D-ribose 1-diphosphate <=> 1-(5-Phospho-D-ribosyl)-ATP. 1-(5-Phospho-D-ribosyl)-ATP + Diphosphate <=> ATP + 5-Phospho-alpha-D-ribose 1-diphosphate (R01071, EC 2.4.2.17). Catalysed by ATP phosphoribosyltransferase: hisG (G3341_14475).
(2) 1-(5-Phospho-D-ribosyl)-ATP <=> Phosphoribosyl-AMP. 1-(5-Phospho-D-ribosyl)-ATP + H2O <=> Phosphoribosyl-AMP + Diphosphate (R04035, EC 3.6.1.31). Catalysed by phosphoribosyl-AMP cyclohydrolase / phosphoribosyl-ATP pyrophosphohydrolase: G3341_14510.
(3) Phosphoribosyl-AMP <=> 5-(5-Phospho-D-ribosylaminoformimino)-1-(5-phosphoribosyl)-imidazole-4-carboxamide. Phosphoribosyl-AMP + H2O <=> 5-(5-Phospho-D-ribosylaminoformimino)-1-(5-phosphoribosyl)-imidazole-4-carboxamide (R04037, EC 3.5.4.19). Catalysed by phosphoribosyl-AMP cyclohydrolase / phosphoribosyl-ATP pyrophosphohydrolase: G3341_14510.
(4) 5-(5-Phospho-D-ribosylaminoformimino)-1-(5-phosphoribosyl)-imidazole-4-carboxamide <=> N-(5'-Phospho-D-1'-ribulosylformimino)-5-amino-1-(5''-phospho-D-ribosyl)-4-imidazolecarboxamide (R04640, EC 5.3.1.16). Catalysed by phosphoribosylformimino-5-aminoimidazole carboxamide ribotide isomerase: hisA (G3341_14500); phosphoribosyl isomerase A: G3341_05770.
(5) N-(5'-Phospho-D-1'-ribulosylformimino)-5-amino-1-(5''-phospho-D-ribosyl)-4-imidazolecarboxamide <=> D-erythro-1-(Imidazol-4-yl)glycerol 3-phosphate. N-(5'-Phospho-D-1'-ribulosylformimino)-5-amino-1-(5''-phospho-D-ribosyl)-4-imidazolecarboxamide + L-Glutamine <=> D-erythro-1-(Imidazol-4-yl)glycerol 3-phosphate + 1-(5'-Phosphoribosyl)-5-amino-4-imidazolecarboxamide + L-Glutamate (R04558, EC 4.3.2.10). Catalysed by imidazole glycerol-phosphate synthase subunit HisF: hisF (G3341_14505); imidazole glycerol-phosphate synthase subunit HisH: hisH (G3341_14495).
(6) D-erythro-1-(Imidazol-4-yl)glycerol 3-phosphate <=> 3-(Imidazol-4-yl)-2-oxopropyl phosphate. D-erythro-1-(Imidazol-4-yl)glycerol 3-phosphate <=> 3-(Imidazol-4-yl)-2-oxopropyl phosphate + H2O (R03457, EC 4.2.1.19). Catalysed by imidazoleglycerol-phosphate dehydratase / histidinol-phosphatase: hisB (G3341_14490).
(7) 3-(Imidazol-4-yl)-2-oxopropyl phosphate <=> L-Histidinol phosphate. L-Histidinol phosphate + 2-Oxoglutarate <=> 3-(Imidazol-4-yl)-2-oxopropyl phosphate + L-Glutamate (R03243, EC 2.6.1.9). Catalysed by histidinol-phosphate aminotransferase: G3341_09170, hisC (G3341_14485).
(8) L-Histidinol phosphate <=> L-Histidinol. L-Histidinol phosphate + H2O <=> L-Histidinol + Orthophosphate (R03013, EC 3.1.3.15). Catalysed by imidazoleglycerol-phosphate dehydratase / histidinol-phosphatase: hisB; histidinol-phosphatase: G3341_02225, G3341_02420.
(9) L-Histidinol <=> L-Histidinal. L-Histidinol + NAD+ <=> L-Histidinal + NADH + H+ (R03012, EC 1.1.1.23). Catalysed by histidinol dehydrogenase: hisD (G3341_14480).
(10) L-Histidinal <=> L-Histidine. L-Histidinal + H2O + NAD+ <=> L-Histidine + NADH + H+ (R01163, EC 1.1.1.23). Catalysed by histidinol dehydrogenase: hisD.

KDO2-lipid A biosynthesis, Raetz pathway, LpxL-LpxM type (module M00060, complete in this genome):
(1) UDP-N-acetyl-alpha-D-glucosamine <=> UDP-3-O-(3-hydroxytetradecanoyl)-N-acetylglucosamine. (3R)-3-Hydroxytetradecanoyl-[acyl-carrier protein] + UDP-N-acetyl-alpha-D-glucosamine <=> Acyl-carrier protein + UDP-3-O-(3-hydroxytetradecanoyl)-N-acetylglucosamine (R04567, EC 2.3.1.129). Catalysed by UDP-N-acetylglucosamine acyltransferase: lpxA (G3341_15540).
(2) UDP-3-O-(3-hydroxytetradecanoyl)-N-acetylglucosamine <=> UDP-3-O-(3-hydroxytetradecanoyl)-D-glucosamine. UDP-3-O-(3-hydroxytetradecanoyl)-N-acetylglucosamine + H2O <=> UDP-3-O-(3-hydroxytetradecanoyl)-D-glucosamine + Acetate (R04587, EC 3.5.1.108). Catalysed by UDP-3-O-[3-hydroxymyristoyl] N-acetylglucosamine deacetylase: lpxC (G3341_06020).
(3) UDP-3-O-(3-hydroxytetradecanoyl)-D-glucosamine <=> UDP-2,3-bis(3-hydroxytetradecanoyl)glucosamine. UDP-3-O-(3-hydroxytetradecanoyl)-D-glucosamine + (3R)-3-Hydroxytetradecanoyl-[acyl-carrier protein] <=> UDP-2,3-bis(3-hydroxytetradecanoyl)glucosamine + Acyl-carrier protein (R04550, EC 2.3.1.191). Catalysed by UDP-3-O-[3-hydroxymyristoyl] glucosamine N-acyltransferase: lpxD (G3341_15550).
(4) UDP-2,3-bis(3-hydroxytetradecanoyl)glucosamine <=> Lipid X. UDP-2,3-bis(3-hydroxytetradecanoyl)glucosamine + H2O <=> UMP + Lipid X (R04549, EC 3.6.1.54). Catalysed by UDP-2,3-diacylglucosamine hydrolase: G3341_05385.
(5) UDP-2,3-bis(3-hydroxytetradecanoyl)glucosamine + Lipid X <=> Lipid A disaccharide. UDP-2,3-bis(3-hydroxytetradecanoyl)glucosamine + Lipid X <=> UDP + Lipid A disaccharide (R04606, EC 2.4.1.182). Catalysed by lipid-A-disaccharide synthase: lpxB (G3341_15535).
(6) Lipid A disaccharide <=> 2,3,2'3'-Tetrakis(3-hydroxytetradecanoyl)-D-glucosaminyl-1,6-beta-D-glucosamine 1,4'-bisphosphate. ATP + Lipid A disaccharide <=> ADP + 2,3,2'3'-Tetrakis(3-hydroxytetradecanoyl)-D-glucosaminyl-1,6-beta-D-glucosamine 1,4'-bisphosphate (R04657, EC 2.7.1.130). Catalysed by tetraacyldisaccharide 4'-kinase: lpxK (G3341_14135).
(7) 2,3,2'3'-Tetrakis(3-hydroxytetradecanoyl)-D-glucosaminyl-1,6-beta-D-glucosamine 1,4'-bisphosphate <=> 3-Deoxy-D-manno-octulosonyl-lipid IV(A). 2,3,2'3'-Tetrakis(3-hydroxytetradecanoyl)-D-glucosaminyl-1,6-beta-D-glucosamine 1,4'-bisphosphate + CMP-3-deoxy-D-manno-octulosonate <=> 3-Deoxy-D-manno-octulosonyl-lipid IV(A) + CMP (R04658, EC 2.4.99.12). Catalysed by 3-deoxy-D-manno-octulosonic-acid transferase: waaA (G3341_19200).
(8) 3-Deoxy-D-manno-octulosonyl-lipid IV(A) <=> KDO2-lipid IVA. 3-Deoxy-D-manno-octulosonyl-lipid IV(A) + CMP-3-deoxy-D-manno-octulosonate <=> KDO2-lipid IVA + CMP (R05074, EC 2.4.99.13). Catalysed by 3-deoxy-D-manno-octulosonic-acid transferase: waaA.
(9) KDO2-lipid IVA <=> Lauroyl-KDO2-lipid IV(A). Dodecanoyl-[acyl-carrier protein] + KDO2-lipid IVA <=> Lauroyl-KDO2-lipid IV(A) + Acyl-carrier protein (R05146, EC 2.3.1.241). Catalysed by Kdo2-lipid IVA lauroyltransferase/acyltransferase: G3341_13350.
(10) Lauroyl-KDO2-lipid IV(A) <=> KDO2-lipid A. Tetradecanoyl-[acp] + Lauroyl-KDO2-lipid IV(A) <=> KDO2-lipid A + Acyl-carrier protein (R05075, EC 2.3.1.243). Catalysed by lauroyl-Kdo2-lipid IVA myristoyltransferase: lpxM (G3341_11035).

Glycolysis (Embden-Meyerhof pathway), glucose => pyruvate (module M00001, complete in this genome):
(1) alpha-D-Glucose <=> alpha-D-Glucose 6-phosphate. Polyphosphate + alpha-D-Glucose <=> Polyphosphate + alpha-D-Glucose 6-phosphate (R02189, EC 2.7.1.63). Catalysed by polyphosphate glucokinase: G3341_00880.
(2) alpha-D-Glucose 6-phosphate <=> D-Fructose 6-phosphate. Reaction R13199 (pgi), as in step 9 of module M00004.
(3) D-Fructose 6-phosphate <=> D-Fructose 1,6-bisphosphate. ATP + D-Fructose 6-phosphate <=> ADP + D-Fructose 1,6-bisphosphate (R00756, EC 2.7.1.11). Catalysed by 6-phosphofructokinase 1: pfkA (G3341_19020).
(4) D-Fructose 1,6-bisphosphate <=> Glycerone phosphate + D-Glyceraldehyde 3-phosphate (R01068, EC 4.1.2.13). Catalysed by fructose-bisphosphate aldolase, class II: fbaA (G3341_03745); fructose-bisphosphate aldolase, class I: fbaB (G3341_09255).
(5) Glycerone phosphate <=> D-Glyceraldehyde 3-phosphate. D-Glyceraldehyde 3-phosphate <=> Glycerone phosphate (R01015, EC 5.3.1.1). Catalysed by triosephosphate isomerase (TIM): tpiA (G3341_18995).
(6) D-Glyceraldehyde 3-phosphate <=> 3-Phospho-D-glyceroyl phosphate. D-Glyceraldehyde 3-phosphate + Orthophosphate + NAD+ <=> 3-Phospho-D-glyceroyl phosphate + NADH + H+ (R01061, EC 1.2.1.12). Catalysed by glyceraldehyde 3-phosphate dehydrogenase (phosphorylating): gapA (G3341_09750).
(7) 3-Phospho-D-glyceroyl phosphate <=> 3-Phospho-D-glycerate. ATP + 3-Phospho-D-glycerate <=> ADP + 3-Phospho-D-glyceroyl phosphate (R01512, EC 2.7.2.3). Catalysed by phosphoglycerate kinase: pgk (G3341_03740).
(8) 3-Phospho-D-glycerate <=> 2-Phospho-D-glycerate. 2-Phospho-D-glycerate <=> 3-Phospho-D-glycerate (R01518, EC 5.4.2.11). Catalysed by 2,3-bisphosphoglycerate-dependent phosphoglycerate mutase: gpmA (G3341_14855); 2,3-bisphosphoglycerate-dependent phosphoglycerate mutase: gpmB (G3341_03075).
(9) 2-Phospho-D-glycerate <=> Phosphoenolpyruvate. 2-Phospho-D-glycerate <=> Phosphoenolpyruvate + H2O (R00658, EC 4.2.1.11). Catalysed by enolase 1/2/3: eno (G3341_05185).
(10) Phosphoenolpyruvate <=> Pyruvate. ATP + Pyruvate <=> ADP + Phosphoenolpyruvate (R00200, EC 2.7.1.40). Catalysed by pyruvate kinase: pyk (G3341_11000), pykF (G3341_11780).

Lysine biosynthesis, succinyl-DAP pathway, aspartate => lysine (module M00016, complete in this genome):
(1) L-Aspartate <=> 4-Phospho-L-aspartate. ATP + L-Aspartate <=> ADP + 4-Phospho-L-aspartate (R00480, EC 2.7.2.4). Catalysed by aspartate kinase: lysC (G3341_01930); bifunctional aspartokinase / homoserine dehydrogenase 1: thrA (G3341_03100); bifunctional aspartokinase / homoserine dehydrogenase 2: G3341_18865.
(2) 4-Phospho-L-aspartate <=> L-Aspartate 4-semialdehyde. L-Aspartate 4-semialdehyde + Orthophosphate + NADP+ <=> 4-Phospho-L-aspartate + NADPH + H+ (R02291, EC 1.2.1.11). Catalysed by aspartate-semialdehyde dehydrogenase: asd (G3341_00040).
(3) L-Aspartate 4-semialdehyde <=> (2S,4S)-4-Hydroxy-2,3,4,5-tetrahydrodipicolinate. L-Aspartate 4-semialdehyde + Pyruvate <=> (2S,4S)-4-Hydroxy-2,3,4,5-tetrahydrodipicolinate + H2O (R10147, EC 4.3.3.7). Catalysed by 4-hydroxy-tetrahydrodipicolinate synthase: dapA (G3341_09375), dapA (G3341_11180).
(4) (2S,4S)-4-Hydroxy-2,3,4,5-tetrahydrodipicolinate <=> 2,3,4,5-Tetrahydrodipicolinate. 2,3,4,5-Tetrahydrodipicolinate + NAD+ + H2O <=> (2S,4S)-4-Hydroxy-2,3,4,5-tetrahydrodipicolinate + NADH + H+ (R04198, EC 1.17.1.8). Catalysed by 4-hydroxy-tetrahydrodipicolinate reductase: dapB (G3341_03215). Alternatively: 2,3,4,5-Tetrahydrodipicolinate + NADP+ + H2O <=> (2S,4S)-4-Hydroxy-2,3,4,5-tetrahydrodipicolinate + NADPH + H+ (R04199, EC 1.17.1.8). Catalysed by 4-hydroxy-tetrahydrodipicolinate reductase: dapB.
(5) 2,3,4,5-Tetrahydrodipicolinate <=> N-Succinyl-2-L-amino-6-oxoheptanedioate. Succinyl-CoA + 2,3,4,5-Tetrahydrodipicolinate + H2O <=> CoA + N-Succinyl-2-L-amino-6-oxoheptanedioate (R04365, EC 2.3.1.117). Catalysed by 2,3,4,5-tetrahydropyridine-2,6-dicarboxylate N-succinyltransferase: dapD (G3341_15615).
(6) N-Succinyl-2-L-amino-6-oxoheptanedioate <=> N-Succinyl-LL-2,6-diaminoheptanedioate. N-Succinyl-LL-2,6-diaminoheptanedioate + 2-Oxoglutarate <=> N-Succinyl-2-L-amino-6-oxoheptanedioate + L-Glutamate (R04475, EC 2.6.1.17). Catalysed by acetylornithine/N-succinyldiaminopimelate aminotransferase: G3341_01545.
(7) N-Succinyl-LL-2,6-diaminoheptanedioate <=> LL-2,6-Diaminoheptanedioate. N-Succinyl-LL-2,6-diaminoheptanedioate + H2O <=> Succinate + LL-2,6-Diaminoheptanedioate (R02734, EC 3.5.1.18). Catalysed by succinyl-diaminopimelate desuccinylase: dapE (G3341_09460).
(8) LL-2,6-Diaminoheptanedioate <=> meso-2,6-Diaminoheptanedioate (R02735, EC 5.1.1.7). Catalysed by diaminopimelate epimerase: dapF (G3341_18240).
(9) meso-2,6-Diaminoheptanedioate <=> L-Lysine. meso-2,6-Diaminoheptanedioate <=> L-Lysine + CO2 (R00451, EC 4.1.1.20). Catalysed by diaminopimelate decarboxylase: lysA (G3341_04225).

Methionine biosynthesis, aspartate => homoserine => methionine (module M00017, complete in this genome):
(1) L-Aspartate <=> 4-Phospho-L-aspartate. Reaction R00480 (lysC, thrA, G3341_18865), as in step 1 of module M00016.
(2) 4-Phospho-L-aspartate <=> L-Aspartate 4-semialdehyde. Reaction R02291 (asd), as in step 2 of module M00016.
(3) L-Aspartate 4-semialdehyde <=> L-Homoserine. L-Homoserine + NAD+ <=> L-Aspartate 4-semialdehyde + NADH + H+ (R01773, EC 1.1.1.3). Catalysed by bifunctional aspartokinase / homoserine dehydrogenase 1: thrA; bifunctional aspartokinase / homoserine dehydrogenase 2: G3341_18865. Alternatively: L-Homoserine + NADP+ <=> L-Aspartate 4-semialdehyde + NADPH + H+ (R01775, EC 1.1.1.3). Catalysed by bifunctional aspartokinase / homoserine dehydrogenase 1: thrA; bifunctional aspartokinase / homoserine dehydrogenase 2: G3341_18865.
(4) L-Homoserine <=> O-Succinyl-L-homoserine. Succinyl-CoA + L-Homoserine <=> CoA + O-Succinyl-L-homoserine (R01777, EC 2.3.1.46). Catalysed by homoserine O-succinyltransferase/O-acetyltransferase: metA (G3341_01865).
(5) O-Succinyl-L-homoserine <=> L-Cystathionine. O-Succinyl-L-homoserine + L-Cysteine <=> L-Cystathionine + Succinate (R03260, EC 2.5.1.48). Catalysed by cystathionine gamma-synthase: metB (G3341_18870).
(6) From the product of step 3: L-Homoserine <=> O-Phospho-L-homoserine. ATP + L-Homoserine <=> ADP + O-Phospho-L-homoserine (R01771, EC 2.7.1.39). Catalysed by homoserine kinase: thrB (G3341_03105).
(7) O-Phospho-L-homoserine <=> L-Cystathionine. Reaction R13363. No gene is listed for this step.
(8) L-Cystathionine <=> L-Homocysteine. L-Cystathionine + H2O <=> L-Homocysteine + Ammonia + Pyruvate (R01286, EC 4.4.1.13). Catalysed by cysteine-S-conjugate beta-lyase: metC (G3341_03245).
(9) L-Homocysteine <=> L-Methionine. 5-Methyltetrahydrofolate + L-Homocysteine <=> Tetrahydrofolate + L-Methionine (R00946, EC 2.1.1.13). Catalysed by 5-methyltetrahydrofolate--homocysteine methyltransferase: metH (G3341_01915). Alternatively: 5-Methyltetrahydropteroyltri-L-glutamate + L-Homocysteine <=> Tetrahydropteroyltri-L-glutamate + L-Methionine (R04405, EC 2.1.1.14). Catalysed by 5-methyltetrahydropteroyltriglutamate--homocysteine methyltransferase: metE (G3341_02535).

Pimeloyl-ACP biosynthesis, BioC-BioH pathway, malonyl-ACP => pimeloyl-ACP (module M00572, complete in this genome):
(1) Malonyl-[acyl-carrier protein] <=> Malonyl-[acp] methyl ester. S-Adenosyl-L-methionine + Malonyl-[acyl-carrier protein] <=> S-Adenosyl-L-homocysteine + Malonyl-[acp] methyl ester (R09543, EC 2.1.1.197). Catalysed by malonyl-CoA O-methyltransferase: bioC (G3341_14790).
(2) Malonyl-[acp] methyl ester <=> 3-Ketoglutaryl-[acp] methyl ester. Malonyl-[acp] methyl ester + Malonyl-[acyl-carrier protein] <=> 3-Ketoglutaryl-[acp] methyl ester + CO2 + Acyl-carrier protein (R10115, EC 2.3.1.179, 2.3.1.41). Catalysed by 3-oxoacyl-[acyl-carrier-protein] synthase I: fabB; 3-oxoacyl-[acyl-carrier-protein] synthase II: fabF.
(3) 3-Ketoglutaryl-[acp] methyl ester <=> 3-Hydroxyglutaryl-[acp] methyl ester. 3-Ketoglutaryl-[acp] methyl ester + NADPH + H+ <=> 3-Hydroxyglutaryl-[acp] methyl ester + NADP+ (R10116, EC 1.1.1.100). Catalysed by 3-oxoacyl-[acyl-carrier protein] reductase: G3341_00355, G3341_00500, G3341_00575, G3341_01480, fabG, G3341_09035.
(4) 3-Hydroxyglutaryl-[acp] methyl ester <=> Enoylglutaryl-[acp] methyl ester. 3-Hydroxyglutaryl-[acp] methyl ester <=> Enoylglutaryl-[acp] methyl ester + H2O (R10117, EC 4.2.1.59). Catalysed by 3-hydroxyacyl-[acyl-carrier-protein] dehydratase: fabZ.
(5) Enoylglutaryl-[acp] methyl ester <=> Glutaryl-[acp] methyl ester. Enoylglutaryl-[acp] methyl ester + NADPH + H+ <=> Glutaryl-[acp] methyl ester + NADP+ (R10118, EC 1.3.1.10). Catalysed by enoyl-[acyl-carrier protein] reductase I: fabI.
(6) Glutaryl-[acp] methyl ester <=> 3-Ketopimeloyl-[acp] methyl ester. Glutaryl-[acp] methyl ester + Malonyl-[acyl-carrier protein] <=> 3-Ketopimeloyl-[acp] methyl ester + CO2 + Acyl-carrier protein (R10119, EC 2.3.1.179, 2.3.1.41). Catalysed by 3-oxoacyl-[acyl-carrier-protein] synthase I: fabB; 3-oxoacyl-[acyl-carrier-protein] synthase II: fabF.
(7) 3-Ketopimeloyl-[acp] methyl ester <=> 3-Hydroxypimeloyl-[acp] methyl ester. 3-Ketopimeloyl-[acp] methyl ester + NADPH + H+ <=> 3-Hydroxypimeloyl-[acp] methyl ester + NADP+ (R10120, EC 1.1.1.100). Catalysed by 3-oxoacyl-[acyl-carrier protein] reductase: G3341_00355, G3341_00500, G3341_00575, G3341_01480, fabG, G3341_09035.
(8) 3-Hydroxypimeloyl-[acp] methyl ester <=> Enoylpimeloyl-[acp] methyl ester. 3-Hydroxypimeloyl-[acp] methyl ester <=> Enoylpimeloyl-[acp] methyl ester + H2O (R10121, EC 4.2.1.59). Catalysed by 3-hydroxyacyl-[acyl-carrier-protein] dehydratase: fabZ.
(9) Enoylpimeloyl-[acp] methyl ester <=> Pimeloyl-[acyl-carrier protein] methyl ester. Enoylpimeloyl-[acp] methyl ester + NADPH + H+ <=> Pimeloyl-[acyl-carrier protein] methyl ester + NADP+ (R10122, EC 1.3.1.10). Catalysed by enoyl-[acyl-carrier protein] reductase I: fabI.
(10) Pimeloyl-[acyl-carrier protein] methyl ester <=> Pimeloyl-[acyl-carrier protein]. Pimeloyl-[acyl-carrier protein] methyl ester + H2O <=> Pimeloyl-[acyl-carrier protein] + Methanol (R09725, EC 3.1.1.85). Catalysed by pimeloyl-[acyl-carrier protein] methyl ester esterase: bioH (G3341_01095).

Riboflavin biosynthesis, plants and bacteria, GTP => riboflavin/FMN/FAD (module M00125, complete in this genome):
(1) GTP <=> 2,5-Diamino-6-(5-phospho-D-ribosylamino)pyrimidin-4(3H)-one. GTP + 4 H2O <=> Formate + 2,5-Diamino-6-(5-phospho-D-ribosylamino)pyrimidin-4(3H)-one + 2 Orthophosphate (R00425, EC 3.5.4.25). Catalysed by GTP cyclohydrolase II: ribA (G3341_10040).
(2) 2,5-Diamino-6-(5-phospho-D-ribosylamino)pyrimidin-4(3H)-one <=> 5-Amino-6-(5'-phosphoribosylamino)uracil. 2,5-Diamino-6-(5-phospho-D-ribosylamino)pyrimidin-4(3H)-one + H2O <=> 5-Amino-6-(5'-phosphoribosylamino)uracil + Ammonia (R03459, EC 3.5.4.26). Catalysed by diaminohydroxyphosphoribosylaminopyrimidine deaminase / 5-amino-6-(5-phosphoribosylamino)uracil reductase: ribD (G3341_03440).
(3) 5-Amino-6-(5'-phosphoribosylamino)uracil <=> 5-Amino-6-(5'-phospho-D-ribitylamino)uracil. 5-Amino-6-(5'-phospho-D-ribitylamino)uracil + NADP+ <=> 5-Amino-6-(5'-phosphoribosylamino)uracil + NADPH + H+ (R03458, EC 1.1.1.193). Catalysed by diaminohydroxyphosphoribosylaminopyrimidine deaminase / 5-amino-6-(5-phosphoribosylamino)uracil reductase: ribD.
(4) 5-Amino-6-(5'-phospho-D-ribitylamino)uracil <=> 5-Amino-6-(1-D-ribitylamino)uracil. 5-Amino-6-(5'-phospho-D-ribitylamino)uracil + H2O <=> 5-Amino-6-(1-D-ribitylamino)uracil + Orthophosphate (R07280, EC 3.1.3.104). Catalysed by FMN hydrolase / 5-amino-6-(5-phospho-D-ribitylamino)uracil phosphatase: yigB (G3341_18225).
(5) New starting compound: D-Ribulose 5-phosphate <=> L-3,4-Dihydroxybutan-2-one 4-phosphate. D-Ribulose 5-phosphate <=> L-3,4-Dihydroxybutan-2-one 4-phosphate + Formate (R07281, EC 4.1.99.12). Catalysed by 3,4-dihydroxy 2-butanone 4-phosphate synthase: ribB (G3341_15925).
(6) 5-Amino-6-(1-D-ribitylamino)uracil + L-3,4-Dihydroxybutan-2-one 4-phosphate <=> 6,7-Dimethyl-8-(D-ribityl)lumazine. 5-Amino-6-(1-D-ribitylamino)uracil + L-3,4-Dihydroxybutan-2-one 4-phosphate <=> 6,7-Dimethyl-8-(D-ribityl)lumazine + 2 H2O + Orthophosphate (R04457, EC 2.5.1.78). Catalysed by 6,7-dimethyl-8-ribityllumazine synthase: ribE (G3341_03445).
(7) 6,7-Dimethyl-8-(D-ribityl)lumazine <=> Riboflavin. 2 6,7-Dimethyl-8-(D-ribityl)lumazine <=> Riboflavin + 5-Amino-6-(1-D-ribitylamino)uracil (R00066, EC 2.5.1.9). Catalysed by riboflavin synthase: G3341_11755.
(8) Riboflavin <=> FMN. ATP + Riboflavin <=> ADP + FMN (R00549, EC 2.7.1.26). Catalysed by riboflavin kinase / FMN adenylyltransferase: ribF (G3341_03180).
(9) FMN <=> FAD. ATP + FMN <=> Diphosphate + FAD (R00161, EC 2.7.7.2). Catalysed by riboflavin kinase / FMN adenylyltransferase: ribF.

Menaquinone biosynthesis, chorismate (+ polyprenyl-PP) => menaquinol (module M00116, complete in this genome):
(1) Chorismate <=> Isochorismate (R01717, EC 5.4.4.2). Catalysed by isochorismate synthase: G3341_04100; menaquinone-specific isochorismate synthase: G3341_08180.
